Alanine and aspartate metabolism in Salmonella enterica subsp enterica serovar Typhimurium str T000240
Subsystem of AGORA2 Salmonella enterica subsp enterica serovar Typhimurium str T000240, a genome-scale metabolic model of Salmonella enterica subsp enterica serovar Typhimurium str T000240, version 2.01. It holds 12 reactions and 18 genes.

1. Alanine Racemase, EC 5.1.1.1
   L-alanine ⇌ D-alanine  (cytosol)
   Genes: 718274.8.1886.peg or 718274.8.4554.peg

2. D-alanine--D-alanine ligase (EC 6.3.2.4)
   2 D-alanine + ATP → ADP + D-Alanyl-D-alanine + H+ + phosphate  (cytosol)

3. D-Amino acid dehydrogenase, EC 1.4.99.1
   D-alanine + FAD + H2O → FADH2 + Ammonium + Pyruvate  (cytosol)
   Genes: AX02_RS13270

4. N-Acetyl-L-Aspartate Amidohydrolase, EC 3.5.1.15
   N-acetyl-L-aspartate(2-) + H2O → Acetate + L-aspartate  (cytosol)
   Genes: AX02_RS10525

5. Argininosuccinate Synthase, EC 6.3.4.5
   L-aspartate + ATP + L-citrulline → AMP + N(omega)-(L-Arginino)succinate + H+ + Diphosphate  (cytosol)
   Genes: 718274.8.3489_23.peg

6. Argininosuccinate Lyase, EC 4.3.2.1
   N(omega)-(L-Arginino)succinate ⇌ L-arginine + Fumarate  (cytosol)
   Genes: 718274.8.1297_25.peg or 718274.8.4433_26.peg

7. Asparagine Synthase (Glutamine-Hydrolysing), EC 6.3.5.4
   L-aspartate + ATP + L-glutamine + H2O → AMP + L-asparagine + L-glutamate + H+ + Diphosphate  (cytosol)
   Genes: 718274.8.759_11.peg

8. L Aspartate ammonia ligase ADP forming
   L-aspartate + ATP + Ammonium ⇌ ADP + L-asparagine + H+ + phosphate  (cytosol)
   Genes: WP_000943932.1 or WP_000442833.1 or AX02_RS20810

9. L-Asparagine Amidohydrolase / Cyanoamino Acid Metabolism / Nitrogen Metabolism Ec:3.5.1.1 Ec:3.5.1.38
   L-asparagine + H2O → L-aspartate + Ammonium  (cytosol)
   Genes: 718274.8.1363_16.peg or 718274.8.3290_15.peg or 718274.8.3804_15.peg

10. asparagine synthetase, EC 6.3.1.1
   L-aspartate + ATP + Ammonium → AMP + L-asparagine + H+ + Diphosphate  (cytosol)
   Genes: 718274.8.4195.peg

11. L-aspartase, EC 4.3.1.1
   L-aspartate → Fumarate + Ammonium  (cytosol)
   Genes: AX02_RS02330 or WP_000069440.1

12. Aspartate Transaminase, EC 2.6.1.1
   2-Oxoglutarate + L-aspartate ⇌ L-glutamate + Oxaloacetate  (cytosol)
   Genes: 718274.8.1053.peg

Genes: 718274.8.1886.peg, 718274.8.4554.peg, 718274.8.1297_25.peg, 718274.8.4433_26.peg, 718274.8.3489_23.peg, 718274.8.759_11.peg, 718274.8.4195.peg, WP_000943932.1, WP_000442833.1, AX02_RS20810, AX02_RS02330, WP_000069440.1, 718274.8.1053.peg, AX02_RS13270, AX02_RS10525, 718274.8.1363_16.peg, 718274.8.3290_15.peg, 718274.8.3804_15.peg